glutathione-mediated detoxification I in an organism or community that the file does not name
Subsystem of filtered-Reactions.tbl (DriesClose/Validation-PaRMMoSaHN), a genome-scale metabolic model of an organism or community that the file does not name. It holds 7 reactions and 4 genes.

- H2O + L-Cysteine → H+ + Pyruvate + NH3 + H2S in the cytosol. L-Cysteine hydrogen-sulfide-lyase (deaminating; pyruvate-forming) (EC 4.4.1.1, 4.2.1.15), encoded by BCPNCO_00570 or BCPNCO_02180 or BCPNCO_02185 or BCPNCO_04915.
- H2O + L-Cystine ⇌ Pyruvate + NH3 + Thiocysteine in the cytosol. L-Cystine L-Cysteine-lyase (deaminating) (EC 4.4.1.1, 4.2.1.15), encoded by BCPNCO_00570 or BCPNCO_02180 or BCPNCO_02185 or BCPNCO_04915.
- H2O + Cystathionine → Pyruvate + NH3 + Homocysteine in the cytosol. Cystathionine L-homocysteine-lyase (deaminating) (EC 4.4.1.13, 4.4.1.6, 4.4.1.8), encoded by BCPNCO_04915.
- H2O + Selenocystathionine → Pyruvate + NH3 + Selenohomocysteine in the cytosol. Selenocystathionine L-homocysteine-lyase (deaminating) (EC 4.4.1.13, 4.4.1.6, 4.4.1.8), encoded by BCPNCO_04915.
- H2O + H+ + S-Alkyl-L-cysteine → Pyruvate + NH3 + Alkyl thiol in the cytosol. S-Alkyl-L-cysteine alkylthiol-lyase (deaminating) (EC 4.4.1.13, 4.4.1.6, 4.4.1.8), encoded by BCPNCO_04915.
- H2O + H+ + S-Aryl-L-cysteine → Pyruvate + NH3 + RSH in the cytosol. RS-CH2-CH(NH3+)COO- thiol-lyase (deaminating) (EC 4.4.1.13, 4.4.1.6, 4.4.1.8), encoded by BCPNCO_04915.
- H2O + (2R)-2-azaniumyl-4-{[(2R)-2-azaniumyl-2-carboxylatoethyl]sulfanyl}butanoate → Pyruvate + NH3 + Homocysteine in the cytosol. L-cystathionine L-homocysteine-lyase (deaminating; pyruvate-forming) (EC 4.4.1.13, 4.4.1.6, 4.4.1.8), encoded by BCPNCO_04915.

Genes: BCPNCO_00570, BCPNCO_02180, BCPNCO_02185, BCPNCO_04915